39777.0 (lanl/friendlyNets): Porphyrin and chlorophyll metabolism
Organism: Veillonella atypica
42 reactions and 36 genes.
The model file names no subsystems; reactions are grouped by the subsystem or pathway that their identifiers have in BiGG, VMH, KEGG or MetaCyc, so a group may be only a fragment of its pathway.

reaction | equation | compartment | EC | gene rule | PMID
rxn03384_c0: Uroporphyrinogen I carboxy-lyase | UroporphyrinogenI + 4 H+ → CoproporphyrinogenI + 4 CO2 | cytosol | 4.1.1.37 | WP_244167424.1 | -
rxn03535_c0: ATP:cob(I)yrinic acid-a,c-diamide Cobeta-adenosyltransferase | Cob(I)yrinate diamide + ATP + H+ → Triphosphate + Adenosyl cobyrinate diamide | cytosol | 2.5.1.17 | WP_005375894.1 or WP_038124276.1 or O3598_RS01155 | -
rxn03540_c0: adenosylcobyric acid synthase (glutamine-hydrolysing) | 4 H2O + 4 ATP + 4 L-Glutamine + Adenosyl cobyrinate diamide → 4 ADP + 4 Phosphate + 4 L-Glutamate + 4 H+ + Adenosylcobyric acid | cytosol | 6.3.5.10 | WP_156931227.1 | -
rxn06937_c0: L-Glutamate:tRNA(Glu) ligase (AMP-forming) | tRNA-Glu + ATP + L-Glutamate → L-Glutamyl-tRNA-Glu + PPi + AMP + H+ | cytosol | 6.1.1.17, 6.1.1.24 | WP_156931304.1 or WP_156931304.1 | -
rxn06591_c0: L-glutamate-semialdehyde: NADP+ oxidoreductase(L-glutamyl-tRNA(Glu)-forming) | NADPH + H+ + L-Glutamyl-tRNA-Glu ⇌ NADP + L-Glutamate1-semialdehyde + tRNA-Glu | cytosol | 1.2.1.70 | WP_156931632.1 | -
rxn01629_c0: (S)-4-Amino-5-oxopentanoate 4,5-aminomutase | 5-Aminolevulinate ⇌ L-Glutamate1-semialdehyde | cytosol | 5.4.3.8 | WP_156931625.1 | -
rxn04384_c0: adenosylcobyric acid:(R)-1-aminopropan-2-yl phosphate ligase | (R)-1-Aminopropan-2-yl phosphate + Adenosylcobyric acid + ATP → Adenosyl cobinamide phosphate + ADP + Phosphate + H+ | cytosol | 6.3.1.10 | WP_156931228.1 | -
rxn03537_c0: Adenosyl cobinamide phosphate guanyltransferase | GTP + Adenosyl cobinamide phosphate → Adenosylcobinamide-GDP + PPi + H+ | cytosol | 2.7.7.62 | WP_156931226.1 | -
rxn03538_c0: Adenosylcobalamin 5'-phosphate synthase | alpha-Ribazole + Adenosylcobinamide-GDP ⇌ Calomide + H+ + GMP | cytosol | 2.7.8.26 | WP_156931229.1 | -
rxn05054_c0: adenosylcobyric acid:(R)-1-aminopropan-2-ol ligase (ADP-forming) | 1-Aminopropan-2-ol + ATP + Adenosylcobyric acid → ADP + Phosphate + H+ + Adenosyl cobinamide | cytosol | 6.3.1.10 | WP_156931228.1 | -
rxn03536_c0: Adenosyl cobinamide kinase | Adenosyl cobinamide + ATP → ADP + H+ + Adenosyl cobinamide phosphate | cytosol | 2.7.1.156 | WP_156931226.1 | -
rxn04413_c0: rxn04413 | GTP + Adenosyl cobinamide → GDP + H+ + Adenosyl cobinamide phosphate | cytosol | 2.7.1.156 | WP_156931226.1 | -
rxn00029_c0: 5-aminolevulinate hydro-lyase (adding 5-aminolevulinate and cyclizing; porphobilinogen-forming) | 2 5-Aminolevulinate → 2 H2O + H+ + Porphobilinogen | cytosol | 4.2.1.24 | WP_156931627.1 | -
rxn00060_c0: porphobilinogen:(4-[2-carboxyethyl]-3-[carboxymethyl]pyrrol-2-yl)methyltransferase (hydrolysing) | 4 Porphobilinogen + H2O → Hydroxymethylbilane + 4 NH3 | cytosol | 2.5.1.61, 4.3.1.8 | WP_156931629.1 | -
rxn02264_c0: Hydroxymethylbilane hydro-lyase(cyclizing) | Hydroxymethylbilane ⇌ UroporphyrinogenIII + H2O | cytosol | 4.2.1.75 | WP_038122541.1 | -
rxn02288_c0: Uroporphyrinogen-III carboxy-lyase | 4 H+ + UroporphyrinogenIII → CoproporphyrinogenIII + 4 CO2 | cytosol | 4.1.1.37 | WP_244167424.1 | -
rxn02303_c0: Coproporphyrinogen:oxygen oxidoreductase(decarboxylating) | O2 + 2 H+ + CoproporphyrinogenIII → 2 H2O + 2 CO2 + ProtoporphyrinogenIX | cytosol | 1.3.3.3 | - | -
rxn02304_c0: Protoporphyrinogen-IX:oxygen oxidoreductase | 2 ProtoporphyrinogenIX + 3 O2 → 2 Protoporphyrin + 6 H2O | cytosol | 1.3.3.4 | WP_156931724.1 | -
rxn00224_c0: protoheme ferro-lyase (protoporphyrin-forming) | Protoporphyrin + Fe2+ ⇌ Heme + 2 H+ | cytosol | 4.99.1.1 | WP_244167423.1 | -
rxn20627_c0: protoporphyrinogen oxidase | 3 O2 + ProtoporphyrinogenIX ⇌ 3 H2O2 + Protoporphyrin | cytosol | 1.3.3.4 | WP_156931724.1 | -
rxn02774_c0: S-Adenosyl-L-methionine:uroporphyrin-III C-methyltransferase | Precorrin 2 + NAD ⇌ Sirohydrochlorin + NADH + 2 H+ | cytosol | 1.3.1.76 | WP_156931634.1 | -
rxn04045_c0: sirohydrochlorin cobalt-lyase | Co2+ + Sirohydrochlorin ⇌ Cobalt-precorrin 2 + 2 H+ | cytosol | 4.99.1.3 | WP_156931371.1 or WP_156931376.1 or WP_005379180.1 | -
rxn14270_c0: S-adenosyl-L-methionine:cobalt-factor-II C20-methyltransferase | S-Adenosyl-L-methionine + Cobalt-precorrin 2 ⇌ Cobalt-factor III + S-Adenosyl-homocysteine + H+ | cytosol | 2.1.1.151 | WP_156931370.1 | -
rxn04048_c0: cobalt-precorrin-4 methyltransferase | S-Adenosyl-L-methionine + Cobalt-precorrin 4 ⇌ S-Adenosyl-homocysteine + Cobalt-precorrin 5 + H+ | cytosol | 2.1.1.133 | WP_156931380.1 | -
rxn07587_c0: S-adenosyl-L-methionine:cobalt-precorrin-5B (C1)-methyltransferase | S-Adenosyl-L-methionine + Cobalt-precorrin 5B ⇌ Cobalt-precorrin 6 + S-Adenosyl-homocysteine + H+ | cytosol | 2.1.1.195 | WP_156931382.1 | -
rxn04047_c0: precorrin-3B C17-methyltransferase | Cobalt-precorrin 3 + S-Adenosyl-L-methionine ⇌ S-Adenosyl-homocysteine + Cobalt-precorrin 4 | cytosol | 2.1.1.131 | WP_244167462.1 | -
rxn07588_c0: rxn07588 | Cobalt-precorrin 6B + S-Adenosyl-L-methionine ⇌ S-Adenosyl-homocysteine + H+ + Cobalt-precorrin 7 | cytosol | 2.1.1.-, 2.1.1.132 | WP_005382722.1 | -
rxn39860_c0: S-adenosyl-L-methionine:cobalt-precorrin-7 C5-methyltransferase | S-Adenosyl-L-methionine + Cobalt-precorrin 7 ⇌ S-Adenosyl-homocysteine + H+ + Cobalt-precorrin 8 | cytosol | 2.1.1.289 | WP_156931381.1 | -
rxn04052_c0: precorrin-8X methylmutase | Cobalt-precorrin 8 + 2 H+ ⇌ Cobyrinate | cytosol | 5.4.1.2, 5.4.99.60 | O3598_RS05640 | -
rxn06979_c0: cobyrinate:L-glutamine amido-ligase (ADP-forming) | 2 H2O + 2 ATP + 2 L-Glutamine + Cobyrinate → 2 ADP + 2 Phosphate + 2 L-Glutamate + 2 H+ + Cob(II)yrinate diamide | cytosol | 6.3.5.11 | WP_156931369.1 | -
rxn07589_c0: S-adenosyl-L-methionine:precorrin-7 C15-methyltransferase (C-12-decarboxylating) | Cobalt-precorrin 7 + S-Adenosyl-L-methionine → CO2 + S-Adenosyl-homocysteine + Cobalt-precorrin 8 | cytosol | 2.1.1.196 | WP_156931381.1 | -
rxn04050_c0: precorrin-6A reductase | NADPH + H+ + Cobalt-precorrin 6 ⇌ NADP + Cobalt-precorrin 6B | cytosol | 1.3.1.54 | WP_156931378.1 | -
rxn07586_c0: cobalt-precorrin 5A acylhydrolase | H2O + Cobalt-precorrin 5 ⇌ Cobalt-precorrin 5B + Acetaldehyde | cytosol | 3.7.1.12 | WP_156931379.1 | -
rxn02056_c0: S-Adenosyl-L-methionine:uroporphyrin-III C-methyltransferase | Siroheme + 2 H+ ⇌ Sirohydrochlorin + Fe2+ | cytosol | 4.99.1.4 | WP_156931634.1 | -
rxn03542_c0: hydrogenobyrinic-acid-a,c-diamide:cobalt cobalt-ligase (ADP-forming) | Hydrogenobyrinate diamide + H2O + ATP + Co2+ → Cob(II)yrinate diamide + ADP + Phosphate + 2 H+ | cytosol | 6.6.1.2 | WP_156930829.1 | -
rxn05029_c0: ATP:cobinamide Cobeta-adenosyltransferase | Cobinamide + ATP + H+ → Triphosphate + Adenosyl cobinamide | cytosol | 2.5.1.17 | WP_005375894.1 or WP_038124276.1 or O3598_RS01155 or WP_038124276.1 | -
rxn01084_c0: ATP:cob(I)alamin Co-beta-adenosyltransferase | ATP + Cbl → Calomide + Triphosphate | cytosol | 2.5.1.17 | WP_005375894.1 or WP_038124276.1 or O3598_RS01155 | -
rxn04386_c0: ATP:L-threonine O-phosphotransferase | ATP + L-Threonine → ADP + H+ + L-Threonine phosphate | cytosol | 2.7.1.-, 2.7.1.177 | WP_016475569.1 | -
rxn04385_c0: L-threonine-O-3-phosphate carboxy-lyase | L-Threonine phosphate + H+ → CO2 + (R)-1-Aminopropan-2-yl phosphate | cytosol | 4.1.1.81 | WP_119982835.1 | -
rxn02897_c0: Nicotinate-nucleotide:dimethylbenzimidazole phospho-D-ribosyltransferase | Dimethylbenzimidazole + Nicotinate ribonucleotide ⇌ alpha-Ribazole 5'-phosphate + H+ + Niacin | cytosol | 2.4.2.21 | WP_156931650.1 or WP_156931651.1 or O3598_RS07680 | -
rxn03150_c0: alpha-ribazole 5-phosphate phosphatase | H2O + alpha-Ribazole 5'-phosphate → Phosphate + alpha-Ribazole | cytosol | 3.1.3.73 | - | -
rxn15940_c0: 7(1)-hydroxychlorophyll-a:NADP+ oxidoreductase | 7(1)-Hydroxychlorophyll a + NADP → Chlorophyll b + NADPH + H+ | cytosol | 1.1.1.294 | - | -

Genes: WP_244167424.1, WP_156931380.1, WP_156931228.1, WP_156931629.1, WP_038122541.1, WP_005375894.1, WP_038124276.1, O3598_RS01155, WP_156931304.1, WP_156931627.1, WP_156931634.1, WP_119982835.1, WP_156931226.1, WP_156931625.1, WP_156931227.1, O3598_RS05640, WP_156931379.1, WP_156931371.1, WP_156931376.1, WP_005379180.1, WP_156930829.1, WP_156931382.1, WP_156931229.1, WP_156931724.1, WP_156931369.1, WP_016475569.1, WP_156931650.1, WP_156931651.1, O3598_RS07680, WP_244167462.1, WP_156931381.1, WP_156931632.1, WP_005382722.1, WP_244167423.1, WP_156931378.1, WP_156931370.1